One subsystem of SRR9206304.asm1 (Gibbons-Lab/2021_microbiome_course_data), a genome-scale metabolic model of an organism or community that the file does not name: 133 reactions and 114 genes.
The model file names no subsystems; reactions are grouped by the subsystem or pathway that their identifiers have in BiGG, VMH, KEGG or MetaCyc, so a group may be only a fragment of its pathway.

1. S-Propane-1,2-diol facilitated transport
   (S)-Propane-1,2-diol [extracellular space] <-> (S)-Propane-1,2-diol [cytosol]
   Genes: k141_90_3

2. Lacaldehyde reductase (S-propane-1,2-diol forming), EC 1.1.1.77
   H+ + L-Lactaldehyde + Nicotinamide adenine dinucleotide - reduced <-> (S)-Propane-1,2-diol + Nicotinamide adenine dinucleotide  (cytosol)
   Genes: k141_124_68

3. 1,3-propanediol dehydrogenase
   3-Hydroxypropanal + H+ + Nicotinamide adenine dinucleotide phosphate - reduced <-> 1,3-Propanediol + Nicotinamide adenine dinucleotide phosphate  (cytosol)
   Genes: k141_269_66

4. 2-dehydro-D-gluconate reductase (NADH)
   2-Dehydro-D-gluconate + H+ + Nicotinamide adenine dinucleotide - reduced -> D-Gluconate + Nicotinamide adenine dinucleotide  (cytosol)
   Genes: k141_113_23 or k141_194_10

5. 5-keto-D-gluconate 5-reductase
   D-Gluconate + Nicotinamide adenine dinucleotide <-> 5-Dehydro-D-gluconate + H+ + Nicotinamide adenine dinucleotide - reduced  (cytosol)
   Genes: k141_111_77

6. 5-dehydro-D-gluconate reductase, EC 1.1.1.69
   5-Dehydro-D-gluconate + H+ + Nicotinamide adenine dinucleotide phosphate - reduced -> D-Gluconate + Nicotinamide adenine dinucleotide phosphate  (cytosol)
   Genes: k141_111_77

7. Gluconokinase, EC 2.7.1.12
   ATP + D-Gluconate -> 6-Phospho-D-gluconate + ADP + H+  (cytosol)
   Genes: k141_160_73

8. L-idonate 5-dehydrogenase, EC 1.1.1.264, 1.1.1.366
   5-Dehydro-D-gluconate + H+ + Nicotinamide adenine dinucleotide - reduced <-> L-Idonate + Nicotinamide adenine dinucleotide  (cytosol)

9. 2-dehydro-D-gluconate reductase (NADPH), EC 1.1.1.215
   2-Dehydro-D-gluconate + H+ + Nicotinamide adenine dinucleotide phosphate - reduced -> D-Gluconate + Nicotinamide adenine dinucleotide phosphate  (cytosol)
   Genes: k141_113_23 or k141_194_10

10. Alpha-amylase (periplasm)
   1,4-alpha-D-glucan -> Maltohexaose  (periplasm)
   Genes: k141_148_44

11. N-acetylmuramate 6-phosphate hydrolase, EC 4.2.1.126
   N-acetylmuramate 6-phosphate + H2O -> N-Acetyl-D-glucosamine 6-phosphate + D-Lactate  (cytosol)
   Genes: k141_155_28

12. N-acetylglucosamine-6-phosphate deacetylase, EC 3.5.1.25
   N-Acetyl-D-glucosamine 6-phosphate + H2O -> Acetate + D-Glucosamine 6-phosphate  (cytosol)
   Genes: k141_190_45 or k141_40_19

13. Glucosamine-6-phosphate deaminase, EC 3.5.99.6
   D-Glucosamine 6-phosphate + H2O -> D-Fructose 6-phosphate + Ammonium  (cytosol)
   Genes: k141_174_4

14. D-fructose 6-phosphate phosphatase
   D-Fructose 6-phosphate + H2O -> D-Fructose + Phosphate  (cytosol)
   Genes: k141_167_33 or k141_228_24

15. Hexokinase (D-fructose:ATP), EC 2.7.1.1, 2.7.1.4
   ATP + D-Fructose -> ADP + D-Fructose 6-phosphate + H+  (cytosol)
   Genes: k141_221_27 or k141_237_39 or k141_57_1 or k141_58_6

16. Mannose-6-phosphate isomerase, EC 5.3.1.8
   D-Mannose 6-phosphate <-> D-Fructose 6-phosphate  (cytosol)
   Genes: k141_19_46 or k141_269_15 or k141_64_14 or k141_85_4

17. Xylose isomerase, EC 5.3.1.5
   D-Glucose <-> D-Fructose  (cytosol)
   Genes: k141_226_16

18. N-acetylmannosamine 6-phosphate epimerase, EC 5.1.3.9
   N-Acetyl-D-mannosamine 6-phosphate <-> N-Acetyl-D-glucosamine 6-phosphate  (cytosol)

19. Alcohol dehydrogenase (methanol), EC 1.1.1.244
   Methanol + Nicotinamide adenine dinucleotide <-> Formaldehyde + H+ + Nicotinamide adenine dinucleotide - reduced  (cytosol)
   Genes: k141_124_68 or k141_207_14

20. Alcohol dehydrogenase (glycerol), EC 1.1.1.21, 1.1.1.72
   D-Glyceraldehyde + H+ + Nicotinamide adenine dinucleotide - reduced <-> Glycerol + Nicotinamide adenine dinucleotide  (cytosol)
   Genes: k141_124_68 or k141_190_17 or k141_243_36

21. Glycerol kinase, EC 2.7.1.30
   ATP + Glycerol -> ADP + Glycerol 3-phosphate + H+  (cytosol)
   Genes: k141_160_73 or k141_264_3

22. Glycerol-3-phosphate dehydrogenase (NADP), EC 1.1.1.94
   Glycerol 3-phosphate + Nicotinamide adenine dinucleotide phosphate <-> Dihydroxyacetone phosphate + H+ + Nicotinamide adenine dinucleotide phosphate - reduced  (cytosol)
   Genes: k141_187_10

23. Alkaline phosphatase, EC 3.1.3.1, 3.1.3.2
   Dihydroxyacetone phosphate + H2O -> Dihydroxyacetone + Phosphate  (cytosol)
   Genes: k141_133_18 or k141_148_36

24. Dihydroxyacetone phosphotransferase, EC 2.7.1.121
   Dihydroxyacetone + Phosphoenolpyruvate -> Dihydroxyacetone phosphate + Pyruvate  (cytosol)
   Genes: k141_18_4

25. L-fuculose 1-phosphate aldolase, EC 4.1.2.17
   L-Fuculose 1-phosphate <-> Dihydroxyacetone phosphate + L-Lactaldehyde  (cytosol)
   Genes: k141_179_5

26. Rhamnulose-1-phosphate aldolase, EC 4.1.2.19
   L-Rhamnulose 1-phosphate <-> Dihydroxyacetone phosphate + L-Lactaldehyde  (cytosol)
   Genes: k141_124_69 or k141_124_72

27. Tagatose-bisphosphate aldolase, EC 4.1.2.40
   D-Tagatose 1,6-biphosphate <-> Dihydroxyacetone phosphate + Glyceraldehyde 3-phosphate  (cytosol)
   Genes: k141_217_35

28. 2-dehydro-3-deoxy-6-phosphogalactonate aldolase, EC 4.1.2.21, 4.1.2.55
   2-Dehydro-3-deoxy-D-galactonate 6-phosphate <-> Glyceraldehyde 3-phosphate + Pyruvate  (cytosol)

29. Methylisocitrate lyase, EC 4.1.3.30
   Methylisocitrate <-> Pyruvate + Succinate  (cytosol)

30. 3-oxoacid CoA-transferase (Succinyl-CoA: 3-methylbutanoate)
   3-Methylbutanoic acid + Succinyl-CoA <-> Isovaleryl-CoA + Succinate  (cytosol)
   Genes: k141_271_8

31. 3-Methylbutanoyl-CoA:(acceptor) 2,3-oxidoreductase, EC 1.3.8.4, 1.3.8.7, 1.3.99.10
   Flavin adenine dinucleotide oxidized + Isovaleryl-CoA <-> 3-Methylbut-2-enoyl-CoA + Flavin adenine dinucleotide reduced  (cytosol)

32. Propanoyl-CoA: succinate CoA-transferase, EC 2.8.3.1
   Propanoyl-CoA + Succinate -> Propionate (n-C3:0) + Succinyl-CoA  (cytosol)
   Genes: k141_271_8

33. Acetate-CoA ligase (ADP-forming), EC 6.2.1.13
   ATP + Coenzyme A + Propionate (n-C3:0) -> ADP + Phosphate + Propanoyl-CoA  (cytosol)
   Genes: k141_124_80

34. 2-methylcitrate synthase, EC 2.3.3.5
   H2O + Oxaloacetate + Propanoyl-CoA -> 2-Methylcitrate + Coenzyme A + H+  (cytosol)
   Genes: k141_153_4

35. 2-methylcitrate dehydratase, EC 4.2.1.79
   2-Methylcitrate -> Cis-2-Methylaconitate + H2O  (cytosol)

36. 2-methylisocitrate dehydratase, EC 4.2.1.99
   Cis-2-Methylaconitate + H2O <-> Methylisocitrate  (cytosol)
   Genes: k141_153_2

37. Phosphate acetyltransferase, EC 2.3.1.222, 2.3.1.8
   Phosphate + Propanoyl-CoA -> Coenzyme A + Propanoyl phosphate  (cytosol)
   Genes: k141_148_50 or k141_207_17

38. Propionate kinase, EC 2.7.2.15
   ADP + Propanoyl phosphate <-> ATP + Propionate (n-C3:0)  (cytosol)
   Genes: k141_148_49

39. Methylmalonyl-CoA mutase
   Succinyl-CoA -> (S)-Methylmalonyl-CoA  (cytosol)
   Genes: k141_131_24

40. Methylmalonyl-CoA decarboxylase, EC 4.1.1.41, 4.1.1.9
   H+ + (S)-Methylmalonyl-CoA -> CO2 + Propanoyl-CoA  (cytosol)
   Genes: k141_217_30

41. Methylmalonyl-CoA epimerase, EC 5.1.99.1
   (R)-Methylmalonyl-CoA <-> (S)-Methylmalonyl-CoA  (cytosol)
   Genes: k141_217_29

42. Methylmalonyl-CoA mutase, EC 5.4.99.2
   Succinyl-CoA -> (R)-Methylmalonyl-CoA  (cytosol)
   Genes: k141_131_24 or (k141_131_23 and k141_131_24)

43. Glycerol-3-phosphatase, EC 3.1.3.2, 3.1.3.21
   Glycerol 3-phosphate + H2O -> Glycerol + Phosphate  (cytosol)
   Genes: k141_228_24

44. Alcohol dehydrogenase (butanol), EC 1.1.1.-
   Butanol + Nicotinamide adenine dinucleotide <-> Butanal + H+ + Nicotinamide adenine dinucleotide - reduced  (cytosol)
   Genes: k141_124_68

45. Aldehyde dehydrogenase (butanal, NAD)
   Butanal + H2O + Nicotinamide adenine dinucleotide -> Butyrate (n-C4:0) + 2 H+ + Nicotinamide adenine dinucleotide - reduced  (cytosol)

46. Aldehyde dehydrogenase (propanal, NADP)
   H2O + Nicotinamide adenine dinucleotide phosphate + Propanal -> 2 H+ + Nicotinamide adenine dinucleotide phosphate - reduced + Propionate (n-C3:0)  (cytosol)
   Genes: k141_269_66

47. Altronate hydrolase, EC 4.2.1.7
   D-Altronate -> 2-Dehydro-3-deoxy-D-gluconate + H2O  (cytosol)
   Genes: k141_240_11

48. 2-dehydro-3-deoxygluconokinase, EC 2.7.1.178, 2.7.1.45
   2-Dehydro-3-deoxy-D-gluconate + ATP -> 2-Dehydro-3-deoxy-D-gluconate 6-phosphate + ADP + H+  (cytosol)
   Genes: k141_240_13

49. N-acetyl-D-mannosamine kinase, EC 2.7.1.60
   N-Acetyl-D-mannosamine + ATP -> N-Acetyl-D-mannosamine 6-phosphate + ADP + H+  (cytosol)
   Genes: k141_237_39 or k141_57_23

50. L-fucose isomerase, EC 5.3.1.3
   D Arabinose <-> D-Ribulose  (cytosol)
   Genes: k141_264_5

51. L-arabinose isomerase, EC 5.3.1.4, 5.3.1.5
   L-Arabinose <-> L-Ribulose  (cytosol)
   Genes: k141_179_6

52. L-ribulokinase (L-ribulose), EC 2.7.1.16
   ATP + L-Ribulose -> ADP + H+ + L-Ribulose 5-phosphate  (cytosol)
   Genes: k141_124_72 or k141_179_7 or k141_226_15

53. L-ribulose-phosphate 4-epimerase, EC 5.1.3.4
   L-Ribulose 5-phosphate <-> D-Xylulose 5-phosphate  (cytosol)
   Genes: k141_179_5 or k141_55_5

54. 3,5-cyclic-nucleotide phosphodiesterase
   Cyclic diguanosine monophosphate + H2O -> 5-Phosphoguanylyl(3->5)guanosine + H+  (cytosol)
   Genes: k141_113_53 or k141_148_63 or k141_218_10 or k141_57_5 or k141_70_14

55. 2,4-dihydroxyhept-2-ene-1,7-dioic acid aldolase, EC 4.1.2.52
   2,4-Dihydroxyhept-2-enedioate -> Pyruvate + Succinic semialdehyde  (cytosol)

56. 2,5-diketo-D-gluconate reductase
   2,5-diketo-D-gluconate + H+ + Nicotinamide adenine dinucleotide phosphate - reduced -> 2-Dehydro-L-gulonate + Nicotinamide adenine dinucleotide phosphate  (cytosol)
   Genes: k141_155_26

57. 2-Dehydro-L-gulonate reductase to gluconate (NADH)
   2-Dehydro-L-gulonate + H+ + Nicotinamide adenine dinucleotide - reduced -> D-Gluconate + Nicotinamide adenine dinucleotide  (cytosol)
   Genes: k141_194_10

58. 2-Dehydro-L-gulonate reductase to gluconate (NADPH)
   2-Dehydro-L-gulonate + H+ + Nicotinamide adenine dinucleotide phosphate - reduced -> D-Gluconate + Nicotinamide adenine dinucleotide phosphate  (cytosol)
   Genes: k141_194_10

59. 2-dehydro-L-gulonate reductase (NADH)
   2-Dehydro-L-gulonate + H+ + Nicotinamide adenine dinucleotide - reduced -> L-Idonate + Nicotinamide adenine dinucleotide  (cytosol)
   Genes: k141_113_23 or k141_194_10

60. 2-dehydro-L-gulonate reductase (NADPH)
   2-Dehydro-L-gulonate + H+ + Nicotinamide adenine dinucleotide phosphate - reduced -> L-Idonate + Nicotinamide adenine dinucleotide phosphate  (cytosol)
   Genes: k141_113_23 or k141_194_10

61. 2,5-diketo-D-gluconate reductase (NADH)
   2,5-diketo-D-gluconate + H+ + Nicotinamide adenine dinucleotide - reduced -> 5-Dehydro-D-gluconate + Nicotinamide adenine dinucleotide  (cytosol)
   Genes: k141_113_23 or k141_194_10

62. 2,5-diketo-D-gluconate reductase (NADPH), EC 1.1.1.215
   2,5-diketo-D-gluconate + H+ + Nicotinamide adenine dinucleotide phosphate - reduced -> 5-Dehydro-D-gluconate + Nicotinamide adenine dinucleotide phosphate  (cytosol)
   Genes: k141_113_23 or k141_194_10

63. Deoxyribokinase, EC 2.7.1.15
   ATP + Deoxyribose -> 2-Deoxy-D-ribose 5-phosphate + ADP + H+  (cytosol)
   Genes: k141_221_27 or k141_221_28

64. Deoxyribose-phosphate aldolase, EC 4.1.2.4
   2-Deoxy-D-ribose 5-phosphate -> Acetaldehyde + Glyceraldehyde 3-phosphate  (cytosol)
   Genes: k141_111_38 or k141_214_14

65. Aldehyde dehydrogenase (acetaldehyde, NADP), EC 1.2.1.-, 1.2.1.4, 1.2.1.5
   Acetaldehyde + H2O + Nicotinamide adenine dinucleotide phosphate -> Acetate + 2 H+ + Nicotinamide adenine dinucleotide phosphate - reduced  (cytosol)
   Genes: k141_110_28 or k141_184_57 or k141_269_66

66. D(-)-tartrate dehydratase, EC 4.2.1.81
   D-tartrate -> H2O + Oxaloacetate  (cytosol)
   Genes: k141_51_13

67. D-xylonate dehydratase
   D-Xylonate <-> 2-dehydro-3-deoxy-D-arabinonate + H2O  (cytosol)
   Genes: k141_131_36

68. D-fructose 1-phosphate phosphatase
   D-Fructose 1-phosphate + H2O -> D-Fructose + Phosphate  (cytosol)
   Genes: k141_167_33 or k141_228_24

69. L-fucose isomerase, EC 5.3.1.3
   L-Fucose <-> L-fuculose  (cytosol)
   Genes: k141_264_5

70. L-fuculokinase, EC 2.7.1.51
   ATP + L-fuculose -> ADP + L-Fuculose 1-phosphate + H+  (cytosol)

71. Beta-fructofuranosidase, EC 3.2.1.26
   H2O + Sucrose 6-phosphate -> D-Fructose + D-Glucose 6-phosphate  (cytosol)
   Genes: k141_161_17 or k141_58_4

72. Phosphoglucomutase, EC 5.4.2.2, 5.4.2.5, 5.4.2.8
   D-Glucose 1-phosphate <-> D-Glucose 6-phosphate  (cytosol)
   Genes: k141_115_16 or k141_187_14 or k141_194_38 or k141_55_1

73. Alpha,alpha-trehalose-phosphate synthase (UDP-forming), EC 2.4.1.15
   D-Glucose 6-phosphate + UDPglucose -> H+ + Alpha,alpha'-Trehalose 6-phosphate + UDP  (cytosol)
   Genes: k141_218_2

74. Trehalose-6-phosphate hydrolase, EC 3.2.1.122, 3.2.1.93
   H2O + Alpha,alpha'-Trehalose 6-phosphate -> D-Glucose 6-phosphate + D-Glucose  (cytosol)
   Genes: k141_148_44 or k141_217_6

75. Trehalose-phosphatase, EC 3.1.3.12
   H2O + Alpha,alpha'-Trehalose 6-phosphate -> Phosphate + Trehalose  (cytosol)
   Genes: k141_148_49 or k141_218_2

76. Maltose trehalose isomerase, EC 5.4.99.16
   Trehalose <-> Maltose  (cytosol)
   Genes: k141_148_38 or k141_148_44

77. Amylomaltase (maltotriose), EC 2.4.1.25
   Maltose + Maltotriose -> D-Glucose + Maltotetraose  (cytosol)
   Genes: k141_66_10

78. Amylomaltase (maltotetraose), EC 2.4.1.25
   Maltose + Maltotetraose -> D-Glucose + Maltopentaose  (cytosol)
   Genes: k141_66_10

79. Amylomaltase (maltopentaose), EC 2.4.1.25
   Maltose + Maltopentaose -> D-Glucose + Maltohexaose  (cytosol)
   Genes: k141_66_10

80. Amylomaltase (maltohexaose), EC 2.4.1.25
   Maltose + Maltohexaose -> D-Glucose + Maltoheptaose  (cytosol)
   Genes: k141_66_10

81. Maltodextrin glucosidase (maltoheptaose), EC 3.2.1.20
   H2O + Maltoheptaose -> D-Glucose + Maltohexaose  (cytosol)
   Genes: k141_148_44 or k141_161_14

82. Maltodextrin glucosidase (maltohexaose), EC 3.2.1.20
   H2O + Maltohexaose -> D-Glucose + Maltopentaose  (cytosol)
   Genes: k141_148_44 or k141_161_14

83. Maltodextrin glucosidase (maltopentaose), EC 3.2.1.20, 3.2.1.74
   H2O + Maltopentaose -> D-Glucose + Maltotetraose  (cytosol)
   Genes: k141_148_44 or k141_161_14

84. Maltodextrin glucosidase (maltotetraose)
   H2O + Maltotetraose -> D-Glucose + Maltotriose  (cytosol)
   Genes: k141_148_38 or k141_148_44 or k141_161_14

85. Maltodextrin glucosidase (maltotriose), EC 3.2.1.20
   H2O + Maltotriose -> D-Glucose + Maltose  (cytosol)
   Genes: k141_111_4 or k141_148_38 or k141_148_44 or k141_161_14

86. Maltodextrin phosphorylase (maltopentaose), EC 2.4.1.1
   Maltopentaose + Phosphate <-> D-Glucose 1-phosphate + Maltotetraose  (cytosol)
   Genes: k141_61_14

87. Maltodextrin phosphorylase (maltohexaose), EC 2.4.1.1
   Maltohexaose + Phosphate <-> D-Glucose 1-phosphate + Maltopentaose  (cytosol)
   Genes: k141_61_14

88. Maltodextrin phosphorylase (maltoheptaose), EC 2.4.1.1
   Maltoheptaose + Phosphate <-> D-Glucose 1-phosphate + Maltohexaose  (cytosol)
   Genes: k141_61_14

89. Galactarate dehydratase, EC 4.2.1.42
   D-Galactarate -> 5-Dehydro-4-deoxy-D-glucarate + H2O  (cytosol)
   Genes: k141_240_11

90. 5-dehydro-4-deoxyglucarate aldolase, EC 4.1.2.20
   5-Dehydro-4-deoxy-D-glucarate -> 2-Hydroxy-3-oxopropanoate + Pyruvate  (cytosol)

91. Hydroxypyruvate isomerase, EC 5.3.1.22
   Hydroxypyruvate <-> 2-Hydroxy-3-oxopropanoate  (cytosol)

92. Galactonate dehydratase, EC 4.2.1.140, 4.2.1.6
   D-Galactonate -> 2-Dehydro-3-deoxy-D-galactonate + H2O  (cytosol)

93. 2-dehydro-3-deoxygalactonokinase, EC 2.7.1.178, 2.7.1.58
   2-Dehydro-3-deoxy-D-galactonate + ATP -> 2-Dehydro-3-deoxy-D-galactonate 6-phosphate + ADP + H+  (cytosol)

94. Aldose-1-epimerase, EC 5.1.3.3
   Beta D-Galactose -> D-Galactose  (periplasm)
   Genes: k141_171_21

95. A-galactosidase (melibiose), EC 3.2.1.22
   H2O + Melibiose -> D-Galactose + D-Glucose  (cytosol)
   Genes: k141_148_44 or k141_158_4 or k141_161_14 or k141_271_44

96. Galactokinase, EC 2.7.1.6
   ATP + D-Galactose <-> ADP + Alpha-D-Galactose 1-phosphate + H+  (cytosol)
   Genes: k141_64_11

97. Galactitol-1-phosphate dehydrogenase, EC 1.1.1.251
   Galactitol 1-phosphate + Nicotinamide adenine dinucleotide <-> H+ + Nicotinamide adenine dinucleotide - reduced + D-Tagatose 6-phosphate  (cytosol)
   Genes: k141_190_17

98. Phosphofructokinase, EC 2.7.1.11, 2.7.1.144, 2.7.1.56
   ATP + D-Tagatose 6-phosphate -> ADP + H+ + D-Tagatose 1,6-biphosphate  (cytosol)
   Genes: k141_167_26 or k141_204_56

99. Glucuronate isomerase (D-glucuronate), EC 5.3.1.12
   D-Glucuronate <-> D-Fructuronate  (cytosol)
   Genes: k141_43_57

100. Mannonate oxidoreductase, EC 1.1.1.57
   D-Mannonate + Nicotinamide adenine dinucleotide <-> D-Fructuronate + H+ + Nicotinamide adenine dinucleotide - reduced  (cytosol)

101. Glucuronate isomerase (D-galacturonate), EC 5.3.1.12
   D-Galacturonate <-> D-Tagaturonate  (cytosol)
   Genes: k141_43_57

102. Tagaturonate reductase, EC 1.1.1.58
   D-Altronate + Nicotinamide adenine dinucleotide <-> H+ + Nicotinamide adenine dinucleotide - reduced + D-Tagaturonate  (cytosol)
   Genes: k141_43_55

103. Hydroxypyruvate reductase (NADH), EC 1.1.1.26, 1.1.1.29, 1.1.1.81
   H+ + Hydroxypyruvate + Nicotinamide adenine dinucleotide - reduced -> (R)-Glycerate + Nicotinamide adenine dinucleotide  (cytosol)
   Genes: k141_113_23 or k141_167_21 or k141_194_10 or k141_55_40

104. Hydroxypyruvate reductase (NADPH), EC 1.1.1.79, 1.1.1.81
   H+ + Hydroxypyruvate + Nicotinamide adenine dinucleotide phosphate - reduced -> (R)-Glycerate + Nicotinamide adenine dinucleotide phosphate  (cytosol)
   Genes: k141_113_23 or k141_167_21 or k141_194_10

105. Ketoinositol reductase
   2-Inosose + H+ + Nicotinamide adenine dinucleotide phosphate - reduced -> Myo-Inositol + Nicotinamide adenine dinucleotide phosphate  (cytosol)
   Genes: k141_120_2

106. B-galactosidase, EC 3.2.1.108, 3.2.1.23
   H2O + Lactose -> D-Galactose + D-Glucose  (cytosol)
   Genes: k141_134_3 or k141_159_33 or k141_245_8 or k141_54_46

107. B-galactosidase, EC 3.2.1.108, 3.2.1.23
   H2O + Lactose -> D-Galactose + D-Glucose  (periplasm)
   Genes: k141_56_9

108. Lyxose isomerase, EC 5.3.1.-
   L-Lyxose -> L-Xylulose  (cytosol)
   Genes: k141_124_71

109. L-xylulokinase, EC 2.7.1.53
   ATP + L-Xylulose -> ADP + H+ + L-Xylulose 5-phosphate  (cytosol)

110. L-xylulose 5-phosphate 3-epimerase, EC 5.-.-.-, 5.1.3.22
   L-Xylulose 5-phosphate -> L-Ribulose 5-phosphate  (cytosol)

111. Malate decarboxylating oxidoreductase (decarboxylating), EC 1.1.1.83
   D-Malate + Nicotinamide adenine dinucleotide -> CO2 + Nicotinamide adenine dinucleotide - reduced + Pyruvate  (cytosol)
   Genes: k141_81_6

112. D-mannonate hydrolyase, EC 4.2.1.8
   D-Mannonate -> 2-Dehydro-3-deoxy-D-gluconate + H2O  (cytosol)
   Genes: k141_155_23 or k141_184_56

113. 2-Oxobutanoate formate lyase, EC 2.3.1.54
   2-Oxobutanoate + Coenzyme A -> Formate + Propanoyl-CoA  (cytosol)
   Genes: k141_268_20 or k141_268_21 or k141_70_11 or (k141_268_20 and k141_268_21)

114. Phosphoglycolate phosphatase, EC 3.1.3.18
   2-Phosphoglycolate + H2O -> Glycolate + Phosphate  (cytosol)
   Genes: k141_125_64 or k141_227_6 or k141_40_39

115. Glycolate oxidase
   Glycolate + Menaquinone 8 -> Glyoxylate + Menaquinol 8  (cytosol)

116. Phosphomannomutase, EC 5.4.2.8
   D-Mannose 1-phosphate <-> D-Mannose 6-phosphate  (cytosol)
   Genes: k141_194_38 or k141_55_1

117. Mannose 6-phosphate phosphatase
   H2O + D-Mannose 6-phosphate -> D-Mannose + Phosphate  (cytosol)
   Genes: k141_167_33 or k141_228_24

118. Hexokinase (D-mannose:ATP), EC 2.7.1.1, 2.7.1.7
   ATP + D-Mannose -> ADP + H+ + D-Mannose 6-phosphate  (cytosol)
   Genes: k141_237_39 or k141_57_1

119. Propane-1,2-diol:NADP+ 1-oxidoreductase, EC 1.1.1
   H+ + D-Lactaldehyde + Nicotinamide adenine dinucleotide phosphate - reduced -> (R)-Propane-1,2-diol + Nicotinamide adenine dinucleotide phosphate  (cytosol)
   Genes: k141_155_26

120. Phosphopentomutase, EC 5.4.2.2, 5.4.2.7
   Alpha-D-Ribose 1-phosphate <-> Alpha-D-Ribose 5-phosphate  (cytosol)
   Genes: k141_194_38 or k141_55_1

121. Ribose 5-phosphate phosphatase
   H2O + Alpha-D-Ribose 5-phosphate -> Phosphate + D-Ribose  (cytosol)
   Genes: k141_167_33 or k141_228_24

122. Ribokinase, EC 2.7.1.15
   ATP + D-Ribose -> ADP + H+ + Alpha-D-Ribose 5-phosphate  (cytosol)
   Genes: k141_221_27 or k141_221_28

123. L-rhamnose isomerase, EC 5.3.1.14
   L-Rhamnose <-> L-Rhamnulose  (cytosol)
   Genes: k141_124_71

124. Rhamnulokinase, EC 2.7.1.5
   ATP + L-Rhamnulose -> ADP + H+ + L-Rhamnulose 1-phosphate  (cytosol)
   Genes: k141_124_72

125. Sucrose hydrolyzing enzyme, EC 2.4.1.10, 2.4.1.4, 2.4.1.9, 3.2.1.10, 3.2.1.20, 3.2.1.26, 3.2.1.48
   H2O + Sucrose -> D-Fructose + D-Glucose  (cytosol)
   Genes: k141_148_44 or k141_161_17 or k141_58_4

126. UDP-N-acetyl-D-glucosamine pyrophosphohydrolase (periplasm), EC 3.6.1.45
   H2O + UDP-N-acetyl-D-glucosamine -> N-Acetyl-D-glucosamine 1-phosphate + 2 H+ + UMP  (periplasm)
   Genes: k141_57_12

127. N-acetyl-D-glucosamine 1-phosphatase (periplasm), EC 3.1.3.10
   N-Acetyl-D-glucosamine 1-phosphate + H2O -> N-Acetyl-D-glucosamine + Phosphate  (periplasm)

128. UDPglucose 4-epimerase, EC 5.1.3.2
   UDPglucose <-> UDPgalactose  (cytosol)
   Genes: k141_144_1 or k141_263_12 or k141_263_27 or k141_44_4 or k141_70_15

129. Acyl-CoA dehydrogenase (pentanoyl-CoA)
   Flavin adenine dinucleotide oxidized + Pentanoyl-CoA <-> Flavin adenine dinucleotide reduced + Pent-2-enoyl-CoA  (cytosol)
   Genes: k141_81_58

130. Xylose isomerase, EC 5.3.1.5
   D-Xylose <-> D-Xylulose  (cytosol)
   Genes: k141_226_16

131. Xylulokinase, EC 2.7.1.17
   ATP + D-Xylulose -> ADP + H+ + D-Xylulose 5-phosphate  (cytosol)
   Genes: k141_160_73 or k141_179_7 or k141_226_15

132. Phenylacetate-CoA ligase, EC 6.2.1.30
   ATP + Coenzyme A + Phenylacetic acid -> AMP + Phenylacetyl-CoA + Diphosphate  (cytosol)
   Genes: k141_224_28

133. Phenylacetyl-CoA thioesterase
   H2O + Phenylacetyl-CoA -> Coenzyme A + H+ + Phenylacetic acid  (cytosol)

Subsystem: Alternate Carbon Metabolism